One subsystem of AGORA2 Escherichia coli P0301867 13, a genome-scale metabolic model of Escherichia coli P0301867 13, version 2.01: 13 reactions and 13 genes.

reaction | equation | compartment | EC | gene rule | PMID
N-Acetylneuraminate lyase | N-acetylneuraminate -> N-acetyl-D-mannosamine + Pyruvate | cytosol | 4.1.3.3 | ECP030186713_RS18540 | -
N-Acetyl-D-Mannosamine Kinase | N-acetyl-D-mannosamine + ATP -> N-acetyl-D-mannosamine 6-phosphate(2-) + ADP + proton | cytosol | 2.7.1.60 | ECP030186713_RS18525 | -
N-acetylmannosamine 6-phosphate epimerase | N-acetyl-D-mannosamine 6-phosphate(2-) <-> N-acetyl-D-glucosamine 6-phosphate(2-) | cytosol | 5.1.3.9 | ECP030186713_RS18530 | -
N-Acetylglucosamine-6-Phosphate Deacetylase | N-acetyl-D-glucosamine 6-phosphate(2-) + Water -> Acetate + D-Glucosamine 6-phosphate | cytosol | 3.5.1.25 | ECP030186713_RS03965 | -
Glucosamine-6-Phosphate Deaminase | D-Glucosamine 6-phosphate + Water -> D-Fructose 6-phosphate + Ammonium | cytosol | 3.5.99.6 | ECP030186713_RS03970 | -
Glutamine-Fructose-6-Phosphate Transaminase | D-Fructose 6-phosphate + L-glutamine -> D-Glucosamine 6-phosphate + L-glutamate | cytosol | 2.6.1.16 | 1125642.3.4275.peg | -
UDP-N-acetyl-D-glucosamine 2-epimerase (Hydrolysis) | Water + UDP-N-acetyl-alpha-D-glucosamine(2-) <-> N-acetyl-D-mannosamine + proton + UDP | cytosol | 3.2.1.183, 5.1.3.14, 5.1.3.7 | ECP030186713_RS21755 | -
UDP-N-Acetylglucosamine Diphosphorylase | N-Acetyl-D-glucosamine 1-phosphate + proton + UTP -> Diphosphate + UDP-N-acetyl-alpha-D-glucosamine(2-) | cytosol | 2.7.7.23 | 1125642.3.4276_5_4.peg | -
UDP-N-acetylglucosamine 2-epimerase | UDP-N-acetyl-alpha-D-glucosamine(2-) <-> UDP-N-acetyl-D-mannosamine | cytosol | 5.1.3.14 | ECP030186713_RS21755 | -
UDP-N-acetyl-D-mannosamine oxidoreductase | Water + 2 Nicotinamide adenine dinucleotide + UDP-N-acetyl-D-mannosamine -> 3 proton + 2 Nicotinamide adenine dinucleotide - reduced + UDP-N-acetyl-D-mannosaminouronate | cytosol | 1.1.1.336 | ECP030186713_RS21760 | -
UDP-N-Acetylglucosamine 4-Epimerase | UDP-N-acetyl-alpha-D-glucosamine(2-) <-> UDP-N-acetyl-D-galactosamine(2-) | cytosol | 5.1.3.7 | ECP030186713_RS04825 or (ECP030186713_RS11790 or ECP030186713_RS04825) | -
UDP-N-acetylglucosamine acyltransferase | (R)-3-Hydroxytetradecanoyl-[acyl-carrier protein] + UDP-N-acetyl-alpha-D-glucosamine(2-) <-> acyl carrier protein + UDP-3-O-(3-hydroxytetradecanoyl)-N-acetylglucosamine | cytosol | 2.3.1.129 | ECP030186713_RS01255 | -
UDP-N-acetylglucosamine 1-carboxyvinyltransferase (EC 2.5.1.7) | Phosphoenolpyruvate + UDP-N-acetyl-alpha-D-glucosamine(2-) <-> hydrogenphosphate + UDP-N-acetyl-3-O-(1-carboxyvinyl)-D-glucosamine | cytosol | 2.5.1.7 | ECP030186713_RS18385 | -

Genes: ECP030186713_RS18540, ECP030186713_RS03965, ECP030186713_RS18530, ECP030186713_RS18525, ECP030186713_RS03970, 1125642.3.4275.peg, ECP030186713_RS21760, ECP030186713_RS21755, ECP030186713_RS04825, ECP030186713_RS11790, ECP030186713_RS01255, ECP030186713_RS18385, 1125642.3.4276_5_4.peg

Subsystem: Aminosugar metabolism